Nucleotide metabolism - Dipodomys spectabilis (banner-tailed kangaroo rat)
KEGG pathway dsp01232
Organism: Dipodomys spectabilis (banner-tailed kangaroo rat) (Eukaryotes > Animals > Mammals > Rodents)
Projected from a reference pathway through KEGG orthologs, so not all of it need apply to this organism.
Class: Pathway map

[Deoxyribonucleotide biosynthesis, ADP/GDP/CDP/UDP => dATP/dGTP/dCTP/dUTP (module M00053, complete in this genome)]
1. ADP => dADP. dADP + Thioredoxin disulfide + H2O <=> Thioredoxin + ADP (R02017, EC 1.17.4.1). Catalysed by ribonucleoside-diphosphate reductase subunit M1: Rrm1 (122115134); ribonucleoside-diphosphate reductase subunit M2: Rrm2b (122102316), Rrm2 (122108782).
2. dADP <=> dATP. ATP + dADP <=> ADP + dATP (R01137, EC 2.7.4.6). Catalysed by nucleoside-diphosphate kinase: Nme6 (122095679), 122103199, Nme1 (122103200), Nme7 (122103691), Nme3 (122123774); adenylate/nucleoside-diphosphate kinase: Ak9 (122119480).
3. New starting compound: GDP => dGDP. dGDP + Thioredoxin disulfide + H2O <=> GDP + Thioredoxin (R02019, EC 1.17.4.1). Catalysed by ribonucleoside-diphosphate reductase subunit M1: Rrm1; ribonucleoside-diphosphate reductase subunit M2: Rrm2b, Rrm2.
4. dGDP <=> dGTP. ATP + dGDP <=> ADP + dGTP (R01857, EC 2.7.4.6). Catalysed by nucleoside-diphosphate kinase: Nme6, 122103199, Nme1, Nme7, Nme3; adenylate/nucleoside-diphosphate kinase: Ak9.
5. New starting compound: CDP => dCDP. dCDP + Thioredoxin disulfide + H2O <=> Thioredoxin + CDP (R02024, EC 1.17.4.1). Catalysed by ribonucleoside-diphosphate reductase subunit M1: Rrm1; ribonucleoside-diphosphate reductase subunit M2: Rrm2b, Rrm2.
6. dCDP <=> dCTP. ATP + dCDP <=> ADP + dCTP (R02326, EC 2.7.4.6). Catalysed by nucleoside-diphosphate kinase: Nme6, 122103199, Nme1, Nme7, Nme3; adenylate/nucleoside-diphosphate kinase: Ak9.
7. New starting compound: UDP <=> dUDP. dUDP + Thioredoxin disulfide + H2O <=> Thioredoxin + UDP (R02018, EC 1.17.4.1). Catalysed by ribonucleoside-diphosphate reductase subunit M1: Rrm1; ribonucleoside-diphosphate reductase subunit M2: Rrm2b, Rrm2.
8. dUDP <=> dUTP. ATP + dUDP <=> ADP + dUTP (R02331, EC 2.7.4.6). Catalysed by nucleoside-diphosphate kinase: Nme6, 122103199, Nme1, Nme7, Nme3; adenylate/nucleoside-diphosphate kinase: Ak9.

[Adenine ribonucleotide degradation, AMP => Urate (module M00958, complete in this genome)]
1. AMP => IMP. AMP + H2O <=> IMP + Ammonia (R00181, EC 3.5.4.6). Catalysed by AMP deaminase: Ampd2 (122106713), Ampd3 (122117820), Ampd1 (122118369).
2. IMP => Inosine. IMP + H2O <=> Inosine + Orthophosphate (R01126, EC 3.1.3.5). Catalysed by 5'-nucleotidase: Nt5dc4 (122100600), Nt5m (122103312), Nt5c1b (122108823), Nt5c1a (122109006), Nt5c2 (122115793), 122117370, Nt5c (122128386); 5'-nucleotidase: Nt5e (122107777).
3. From the substrate of step 1: AMP => Adenosine. AMP + H2O <=> Adenosine + Orthophosphate (R00183, EC 3.1.3.5). Catalysed by 5'-nucleotidase: Nt5dc4, Nt5m, Nt5c1b, Nt5c1a, Nt5c2, 122117370, Nt5c; 5'-nucleotidase: Nt5e.
4. Adenosine => Inosine. Adenosine + H2O <=> Inosine + Ammonia (R01560, EC 3.5.4.4). Catalysed by adenosine deaminase: Ada (122120517); purine-nucleoside/S-methyl-5'-thioadenosine phosphorylase / adenosine deaminase: Lacc1 (122112703).
5. Inosine <=> Hypoxanthine. Inosine + Orthophosphate <=> Hypoxanthine + alpha-D-Ribose 1-phosphate (R01863, EC 2.4.2.1). Catalysed by purine-nucleoside phosphorylase: Pnp (122126603); purine-nucleoside/S-methyl-5'-thioadenosine phosphorylase / adenosine deaminase: Lacc1.
6. Hypoxanthine => Xanthine. Hypoxanthine + NAD+ + H2O <=> Xanthine + NADH + H+ (R01768, EC 1.17.1.4). Catalysed by xanthine dehydrogenase/oxidase: Xdh (122122529). Alternatively: Hypoxanthine + Oxygen + H2O <=> Xanthine + Hydrogen peroxide (R01769, EC 1.17.3.2). Catalysed by xanthine dehydrogenase/oxidase: Xdh.
7. Xanthine => Urate. Xanthine + NAD+ + H2O <=> Urate + NADH + H+ (R02103, EC 1.17.1.4). Catalysed by xanthine dehydrogenase/oxidase: Xdh. Alternatively: Xanthine + H2O + Oxygen <=> Urate + Hydrogen peroxide (R02107, EC 1.17.3.2). Catalysed by xanthine dehydrogenase/oxidase: Xdh.

[Pyrimidine deoxyribonucleotide biosynthesis, UDP => dTTP (module M00938, complete in this genome)]
1. UDP <=> dUDP. Reaction R02018 (Rrm1, Rrm2b, Rrm2), as in step 7 of module M00053.
2. dUDP <=> dUTP. Reaction R02331 (Nme6, 122103199, Nme1, Nme7, Nme3, Ak9), as in step 8 of module M00053.
3. dUTP => dUMP. dUTP + H2O <=> dUMP + Diphosphate (R02100, EC 3.6.1.23). Catalysed by dUTP diphosphatase: 122096441, Dut (122114700), 122117268, 122127246.
4. dUMP => dTMP. dUMP + 5,10-Methylenetetrahydrofolate <=> Dihydrofolate + dTMP (R02101, EC 2.1.1.45). Catalysed by thymidylate synthase: Tyms (122104398).
5. dTMP => dTDP. ATP + dTMP <=> ADP + dTDP (R02094, EC 2.7.4.9). Catalysed by dTMP kinase: Dtymk (122125106).
6. dTDP <=> dTTP. ATP + dTDP <=> ADP + dTTP (R02093, EC 2.7.4.6). Catalysed by nucleoside-diphosphate kinase: Nme6, 122103199, Nme1, Nme7, Nme3; adenylate/nucleoside-diphosphate kinase: Ak9.

[Adenine ribonucleotide biosynthesis, IMP => ADP,ATP (module M00049, complete in this genome)]
1. IMP => N6-(1,2-Dicarboxyethyl)-AMP. GTP + IMP + L-Aspartate <=> GDP + Orthophosphate + N6-(1,2-Dicarboxyethyl)-AMP (R01135, EC 6.3.4.4). Catalysed by adenylosuccinate synthase: Adss1 (122101264), Adss2 (122126724).
2. N6-(1,2-Dicarboxyethyl)-AMP => AMP. N6-(1,2-Dicarboxyethyl)-AMP <=> Fumarate + AMP (R01083, EC 4.3.2.2). Catalysed by adenylosuccinate lyase: Adsl (122123570).
3. AMP <=> ADP. ATP + AMP <=> 2 ADP (R00127, EC 2.7.4.3). Catalysed by adenylate kinase: Ak2 (122108844), Ak1 (122108934), Ak8 (122109007), Ak4 (122111473), Ak5 (122112532), Ak7 (122118850), 122122708; adenylate kinase: Ak6 (122117085); adenylate/nucleoside-diphosphate kinase: Ak9. Alternatively: Nucleoside triphosphate + AMP <=> NDP + ADP (R00333, EC 2.7.4.10). Catalysed by nucleoside-triphosphate--adenylate kinase: Ak3 (122124647).
4. ADP <=> ATP. ATP + NDP <=> ADP + Nucleoside triphosphate (R00331, EC 2.7.4.6). Catalysed by nucleoside-diphosphate kinase: Nme6, 122103199, Nme1, Nme7, Nme3; adenylate/nucleoside-diphosphate kinase: Ak9.

[Guanine ribonucleotide biosynthesis, IMP => GDP,GTP (module M00050, complete in this genome)]
1. IMP => Xanthosine 5'-phosphate. IMP + NAD+ + H2O <=> Xanthosine 5'-phosphate + NADH + H+ (R01130, EC 1.1.1.205). Catalysed by IMP dehydrogenase: Impdh2 (122095741), Impdh1 (122121857).
2. Xanthosine 5'-phosphate => GMP. ATP + Xanthosine 5'-phosphate + Ammonia <=> AMP + Diphosphate + GMP (R01230, EC 6.3.5.2). Catalysed by GMP synthase (glutamine-hydrolysing): Gmps (122112674). Alternatively: ATP + Xanthosine 5'-phosphate + L-Glutamine + H2O <=> AMP + Diphosphate + GMP + L-Glutamate (R01231, EC 6.3.5.2). Catalysed by GMP synthase (glutamine-hydrolysing): Gmps.
3. GMP <=> GDP. ATP + GMP <=> ADP + GDP (R00332, EC 2.7.4.8). Catalysed by guanylate kinase: Guk1 (122098952).
4. GDP <=> GTP. ATP + GDP <=> ADP + GTP (R00330, EC 2.7.4.6). Catalysed by nucleoside-diphosphate kinase: Nme6, 122103199, Nme1, Nme7, Nme3; adenylate/nucleoside-diphosphate kinase: Ak9.

[Pyrimidine ribonucleotide biosynthesis, UMP => UDP/UTP,CDP/CTP (module M00052, complete in this genome)]
1. UMP <=> UDP. ATP + UMP <=> ADP + UDP (R00158, EC 2.7.4.14). Catalysed by UMP-CMP kinase: Cmpk1 (122105223); UMP-CMP kinase 2, mitochondrial: Cmpk2 (122108833).
2. UDP <=> UTP. ATP + UDP <=> ADP + UTP (R00156, EC 2.7.4.6). Catalysed by nucleoside-diphosphate kinase: Nme6, 122103199, Nme1, Nme7, Nme3; adenylate/nucleoside-diphosphate kinase: Ak9.
3. UTP => CTP. ATP + UTP + Ammonia <=> ADP + Orthophosphate + CTP (R00571, EC 6.3.4.2). Catalysed by CTP synthase: Ctps2 (122108512), Ctps1 (122109583). Alternatively: ATP + UTP + L-Glutamine + H2O <=> ADP + Orthophosphate + CTP + L-Glutamate (R00573, EC 6.3.4.2). Catalysed by CTP synthase: Ctps2, Ctps1.
4. CTP <=> CDP. ATP + CDP <=> ADP + CTP (R00570, EC 2.7.4.6). Catalysed by nucleoside-diphosphate kinase: Nme6, 122103199, Nme1, Nme7, Nme3; adenylate/nucleoside-diphosphate kinase: Ak9.

[Guanine ribonucleotide degradation, GMP => Urate (module M00959, complete in this genome)]
1. GMP => Guanosine. GMP + H2O <=> Guanosine + Orthophosphate (R01227, EC 3.1.3.5). Catalysed by 5'-nucleotidase: Nt5dc4, Nt5m, Nt5c1b, Nt5c1a, Nt5c2, 122117370, Nt5c; 5'-nucleotidase: Nt5e.
2. Guanosine <=> Guanine. Guanosine + Orthophosphate <=> Guanine + alpha-D-Ribose 1-phosphate (R02147, EC 2.4.2.1). Catalysed by purine-nucleoside phosphorylase: Pnp; purine-nucleoside/S-methyl-5'-thioadenosine phosphorylase / adenosine deaminase: Lacc1.
3. Guanine => Xanthine. Guanine + H2O <=> Xanthine + Ammonia (R01676, EC 3.5.4.3). Catalysed by guanine deaminase: Gda (122124687).
4. Xanthine => Urate. Reaction R02103 (Xdh), as in step 7 of module M00958. Alternatively: Reaction R02107 (Xdh), as in step 7 of module M00958.

[Further reactions]
  ADP => AMP. ADP + H2O <=> AMP + Orthophosphate (R00122, EC 3.6.1.5). Catalysed by apyrase: Entpd8 (122102137), Entpd1 (122115847), Entpd3 (122124881).
  Adenine <=> AMP. AMP + Diphosphate <=> Adenine + 5-Phospho-alpha-D-ribose 1-diphosphate (R00190, EC 2.4.2.7). Catalysed by adenine phosphoribosyltransferase: Aprt (122127913).
  Hypoxanthine => IMP. IMP + Diphosphate <=> Hypoxanthine + 5-Phospho-alpha-D-ribose 1-diphosphate (R01132, EC 2.4.2.8). Catalysed by hypoxanthine phosphoribosyltransferase: Hprt1 (122102110).
  GDP => GMP. GDP + H2O <=> GMP + Orthophosphate (R00328, EC 3.6.1.5, 3.6.1.6). Catalysed by apyrase: Entpd8, Entpd1, Entpd3; ectonucleoside triphosphate diphosphohydrolase 5/6: Entpd6 (122096133), 122106476, Entpd5 (122118655), 122121801; soluble calcium-activated nucleotidase 1: Cant1 (122096592); ectonucleoside triphosphate diphosphohydrolase 4: Entpd4 (122123491).
  GMP => IMP. IMP + Ammonia + NADP+ <=> GMP + NADPH + H+ (R01134, EC 1.7.1.7). Catalysed by GMP reductase: Gmpr (122107019), Gmpr2 (122113410).
  Deoxyguanosine => dGMP. ATP + Deoxyguanosine <=> ADP + dGMP (R01967, EC 2.7.1.113). Catalysed by deoxycitidine/deoxyadenosine/deoxyguanosine kinase: Dck (122106714), 122123501; deoxyguanosine kinase: Dguok (122125165).
  dGMP => Deoxyguanosine. dGMP + H2O <=> Deoxyguanosine + Orthophosphate (R01968, EC 3.1.3.5, 3.1.3.89). Catalysed by 5'-nucleotidase: Nt5dc4, Nt5m, Nt5c1b, Nt5c1a, Nt5c2, 122117370, Nt5c; 5'-deoxynucleotidase: Hddc2 (122124013); 5'-nucleotidase: Nt5e.
  Deoxyguanosine <=> Guanine. Deoxyguanosine + Orthophosphate <=> Guanine + 2-Deoxy-D-ribose 1-phosphate (R01969, EC 2.4.2.1). Catalysed by purine-nucleoside phosphorylase: Pnp.
  Guanine => GMP. GMP + Diphosphate <=> Guanine + 5-Phospho-alpha-D-ribose 1-diphosphate (R01229, EC 2.4.2.8). Catalysed by hypoxanthine phosphoribosyltransferase: Hprt1.
  dGMP <=> dGDP. ATP + dGMP <=> ADP + dGDP (R02090, EC 2.7.4.8). Catalysed by guanylate kinase: Guk1.
  CDP => CMP. CDP + H2O <=> CMP + Orthophosphate (R00514, EC 3.6.1.5). Catalysed by apyrase: Entpd8, Entpd1, Entpd3.
  UMP => Uridine. UMP + H2O <=> Uridine + Orthophosphate (R00963, EC 3.1.3.5). Catalysed by 5'-nucleotidase: Nt5dc4, Nt5m, Nt5c1b, Nt5c1a, Nt5c2, 122117370, Nt5c; 5'-nucleotidase: Nt5e.
  Uridine => UMP. ATP + Uridine <=> ADP + UMP (R00964, EC 2.7.1.48). Catalysed by uridine kinase: Uckl1 (122101829), Uck2 (122106078), Uck1 (122108900).
  Uridine => UMP. GTP + Uridine <=> GDP + UMP (R00968, EC 2.7.1.48). Catalysed by uridine kinase: Uckl1, Uck2, Uck1.
  Uridine <=> Uracil. Uridine + Orthophosphate <=> Uracil + alpha-D-Ribose 1-phosphate (R01876, EC 2.4.2.3). Catalysed by uridine phosphorylase: Upp2 (122110810), 122120758, Upp1 (122120777), 122120849, 122120893.
  CMP => Cytidine. CMP + H2O <=> Cytidine + Orthophosphate (R00511, EC 3.1.3.5, 3.1.3.91). Catalysed by 5'-nucleotidase: Nt5dc4, Nt5m, Nt5c1b, Nt5c1a, Nt5c2, 122117370, Nt5c; 5'-nucleotidase: Nt5e; 7-methylguanosine nucleotidase: Nt5c3b (122103198), Nt5c3a (122120739).
  Cytidine => CMP. ATP + Cytidine <=> ADP + CMP (R00513, EC 2.7.1.48). Catalysed by uridine kinase: Uckl1, Uck2, Uck1.
  CMP <=> CDP. ATP + CMP <=> ADP + CDP (R00512, EC 2.7.4.14). Catalysed by UMP-CMP kinase: Cmpk1; UMP-CMP kinase 2, mitochondrial: Cmpk2.
  Cytidine => CMP. GTP + Cytidine <=> GDP + CMP (R00517, EC 2.7.1.48). Catalysed by uridine kinase: Uckl1, Uck2, Uck1.
  Cytidine => Uridine. Cytidine + H2O <=> Uridine + Ammonia (R01878, EC 3.5.4.5). Catalysed by cytidine deaminase: Cda (122115220).
  dCTP => dCMP. dCTP + H2O <=> dCMP + Diphosphate (R01668, EC 3.6.1.12). Catalysed by dCTP diphosphatase: Dctpp1 (122096260).
  dCMP => dUMP. dCMP + H2O <=> dUMP + Ammonia (R01663, EC 3.5.4.12). Catalysed by dCMP deaminase: Dctd (122127473).
  dUMP => dUDP. ATP + dUMP <=> ADP + dUDP (R02098, EC 2.7.4.9). Catalysed by dTMP kinase: Dtymk.
  dUMP => Deoxyuridine. dUMP + H2O <=> Deoxyuridine + Orthophosphate (R02102, EC 3.1.3.5, 3.1.3.89). Catalysed by 5'-nucleotidase: Nt5dc4, Nt5m, Nt5c1b, Nt5c1a, Nt5c2, 122117370, Nt5c; 5'-deoxynucleotidase: Hddc2; 5'-nucleotidase: Nt5e.
  Deoxyuridine => dUMP. ATP + Deoxyuridine <=> ADP + dUMP (R02099, EC 2.7.1.21). Catalysed by thymidine kinase: Tk1 (122096587), Tk2 (122126250).
  dCMP => Deoxycytidine. dCMP + H2O <=> Deoxycytidine + Orthophosphate (R01664, EC 3.1.3.5, 3.1.3.89). Catalysed by 5'-nucleotidase: Nt5dc4, Nt5m, Nt5c1b, Nt5c1a, Nt5c2, 122117370, Nt5c; 5'-deoxynucleotidase: Hddc2; 5'-nucleotidase: Nt5e.
  Deoxycytidine => dCMP. ATP + Deoxycytidine <=> ADP + dCMP (R01666, EC 2.7.1.74). Catalysed by deoxycitidine/deoxyadenosine/deoxyguanosine kinase: Dck, 122123501.
  dCMP <=> dCDP. ATP + dCMP <=> ADP + dCDP (R01665, EC 2.7.4.14). Catalysed by UMP-CMP kinase: Cmpk1; UMP-CMP kinase 2, mitochondrial: Cmpk2.
  Deoxycytidine => Deoxyuridine. Deoxycytidine + H2O <=> Deoxyuridine + Ammonia (R02485, EC 3.5.4.5). Catalysed by cytidine deaminase: Cda.
  dTMP => Thymidine. dTMP + H2O <=> Thymidine + Orthophosphate (R01569, EC 3.1.3.5, 3.1.3.89). Catalysed by 5'-nucleotidase: Nt5dc4, Nt5m, Nt5c1b, Nt5c1a, Nt5c2, 122117370, Nt5c; 5'-deoxynucleotidase: Hddc2; 5'-nucleotidase: Nt5e.
  Thymidine => dTMP. ATP + Thymidine <=> ADP + dTMP (R01567, EC 2.7.1.21). Catalysed by thymidine kinase: Tk1, Tk2.
  Thymidine <=> Thymine. Thymidine + Orthophosphate <=> Thymine + 2-Deoxy-D-ribose 1-phosphate (R01570, EC 2.4.2.4). Catalysed by thymidine phosphorylase: Tymp (122123562).
  dTDP => dTMP. dTDP + H2O <=> dTMP + Orthophosphate (R02092, EC 3.6.1.5). Catalysed by apyrase: Entpd8, Entpd1, Entpd3.
  dTTP => dTDP. dTTP + H2O <=> dTDP + Orthophosphate (R02095, EC 3.6.1.5). Catalysed by apyrase: Entpd8, Entpd1, Entpd3.
  dTTP => dTMP. dTTP + H2O <=> dTMP + Diphosphate (R11323, EC 3.6.1.9). Catalysed by ectonucleotide pyrophosphatase/phosphodiesterase family member 1/3: Enpp1 (122099531), Enpp3 (122109384).
  Adenosine <=> AMP. ATP + Adenosine <=> ADP + AMP (R00185, EC 2.7.1.20). Catalysed by adenosine kinase: Adk (122116477).
  Adenosine <=> Adenine. Adenosine + Orthophosphate <=> Adenine + alpha-D-Ribose 1-phosphate (R01561, EC 2.4.2.1). Catalysed by purine-nucleoside phosphorylase: Pnp; purine-nucleoside/S-methyl-5'-thioadenosine phosphorylase / adenosine deaminase: Lacc1.
  Xanthine => Xanthosine 5'-phosphate. Xanthosine 5'-phosphate + Diphosphate <=> Xanthine + 5-Phospho-alpha-D-ribose 1-diphosphate (R02142, EC 2.4.2.8). Catalysed by hypoxanthine phosphoribosyltransferase: Hprt1.
  Xanthosine 5'-phosphate => Xanthosine. Xanthosine 5'-phosphate + H2O <=> Xanthosine + Orthophosphate (R02719, EC 3.1.3.5). Catalysed by 5'-nucleotidase: Nt5dc4, Nt5m, Nt5c1b, Nt5c1a, Nt5c2, 122117370, Nt5c; 5'-nucleotidase: Nt5e.
  Xanthosine <=> Xanthine. Xanthosine + Orthophosphate <=> Xanthine + alpha-D-Ribose 1-phosphate (R02297, EC 2.4.2.1). Catalysed by purine-nucleoside phosphorylase: Pnp.
  ATP => ADP. ATP + H2O <=> ADP + Orthophosphate (R00086, EC 3.6.1.15, 3.6.1.5, 3.6.1.-). Catalysed by adenosinetriphosphatase: Entpd2 (122099706); apyrase: Entpd8, Entpd1, Entpd3; nucleoside-triphosphatase: Ntpcr (122113310).
  ATP => AMP. ATP + H2O <=> AMP + Diphosphate (R00087, EC 3.6.1.9). Catalysed by ectonucleotide pyrophosphatase/phosphodiesterase family member 1/3: Enpp1, Enpp3.
  GTP => GDP. GTP + H2O <=> GDP + Orthophosphate (R00335, EC 3.6.1.5). Catalysed by apyrase: Entpd8, Entpd1, Entpd3.
  GTP => GMP. GTP + H2O <=> GMP + Diphosphate (R00426, EC 3.6.1.9). Catalysed by ectonucleotide pyrophosphatase/phosphodiesterase family member 1/3: Enpp1, Enpp3.
  UTP => UDP. UTP + H2O <=> UDP + Orthophosphate (R00159, EC 3.6.1.5). Catalysed by apyrase: Entpd8, Entpd1, Entpd3.
  UTP => UMP. UTP + H2O <=> UMP + Diphosphate (R00662, EC 3.6.1.9). Catalysed by ectonucleotide pyrophosphatase/phosphodiesterase family member 1/3: Enpp1, Enpp3.
  CTP => CMP. CTP + H2O <=> CMP + Diphosphate (R00515, EC 3.6.1.9). Catalysed by ectonucleotide pyrophosphatase/phosphodiesterase family member 1/3: Enpp1, Enpp3.
  CTP => CDP. CTP + H2O <=> CDP + Orthophosphate (R00569, EC 3.6.1.5). Catalysed by apyrase: Entpd8, Entpd1, Entpd3.
  XTP => Xanthosine 5'-phosphate. XTP + H2O <=> Xanthosine 5'-phosphate + Diphosphate (R02720, EC 3.6.1.66). Catalysed by XTP/dITP diphosphohydrolase: Itpa (122120270).
  dIDP <=> dITP. ATP + dIDP <=> ADP + dITP (R03530, EC 2.7.4.6). Catalysed by nucleoside-diphosphate kinase: Nme6, 122103199, Nme1, Nme7, Nme3; adenylate/nucleoside-diphosphate kinase: Ak9.
  dITP => 2'-Deoxyinosine 5'-phosphate. dITP + H2O <=> 2'-Deoxyinosine 5'-phosphate + Diphosphate (R03531, EC 3.6.1.66). Catalysed by XTP/dITP diphosphohydrolase: Itpa.
  2'-Deoxyinosine 5'-phosphate => Deoxyinosine. 2'-Deoxyinosine 5'-phosphate + H2O <=> Deoxyinosine + Orthophosphate (R12958, EC 3.1.3.5, 3.1.3.89). Catalysed by 5'-nucleotidase: Nt5dc4, Nt5m, Nt5c1b, Nt5c1a, Nt5c2, 122117370, Nt5c; 5'-deoxynucleotidase: Hddc2; 5'-nucleotidase: Nt5e.
  Deoxyinosine <=> Hypoxanthine. Deoxyinosine + Orthophosphate <=> Hypoxanthine + 2-Deoxy-D-ribose 1-phosphate (R02748, EC 2.4.2.1). Catalysed by purine-nucleoside phosphorylase: Pnp.
  dIDP => 2'-Deoxyinosine 5'-phosphate. dIDP + H2O <=> 2'-Deoxyinosine 5'-phosphate + Orthophosphate (R10235, EC 3.6.1.64). Catalysed by U8 snoRNA-decapping enzyme: Nudt16 (122095738).
  ITP => IDP. ITP + H2O <=> IDP + Orthophosphate (R00719, EC 3.6.1.5). Catalysed by apyrase: Entpd8, Entpd1, Entpd3.
  IDP <=> ITP. ATP + IDP <=> ADP + ITP (R00722, EC 2.7.4.6). Catalysed by nucleoside-diphosphate kinase: Nme6, 122103199, Nme1, Nme7, Nme3; adenylate/nucleoside-diphosphate kinase: Ak9.
  IDP => IMP. IDP + H2O <=> IMP + Orthophosphate (R00961, EC 3.6.1.5, 3.6.1.6, 3.6.1.64). Catalysed by apyrase: Entpd8, Entpd1, Entpd3; ectonucleoside triphosphate diphosphohydrolase 5/6: Entpd6, 122106476, Entpd5, 122121801; soluble calcium-activated nucleotidase 1: Cant1; ectonucleoside triphosphate diphosphohydrolase 4: Entpd4; U8 snoRNA-decapping enzyme: Nudt16.
  dAMP <=> dADP. ATP + dAMP <=> ADP + dADP (R01547, EC 2.7.4.3). Catalysed by adenylate kinase: Ak2, Ak1, Ak8, Ak4, Ak5, Ak7, 122122708; adenylate kinase: Ak6; adenylate/nucleoside-diphosphate kinase: Ak9.
  dAMP => Deoxyadenosine. dAMP + H2O <=> Deoxyadenosine + Orthophosphate (R02088, EC 3.1.3.5, 3.1.3.89). Catalysed by 5'-nucleotidase: Nt5dc4, Nt5m, Nt5c1b, Nt5c1a, Nt5c2, 122117370, Nt5c; 5'-deoxynucleotidase: Hddc2; 5'-nucleotidase: Nt5e.
  Deoxyadenosine => dAMP. ATP + Deoxyadenosine <=> ADP + dAMP (R02089, EC 2.7.1.76). Catalysed by deoxycitidine/deoxyadenosine/deoxyguanosine kinase: Dck, 122123501.
  Deoxyadenosine => Deoxyinosine. Deoxyadenosine + H2O <=> Deoxyinosine + Ammonia (R02556, EC 3.5.4.4). Catalysed by adenosine deaminase: Ada.
  Deoxyadenosine <=> Adenine. Deoxyadenosine + Orthophosphate <=> Adenine + 2-Deoxy-D-ribose 1-phosphate (R02557, EC 2.4.2.1). Catalysed by purine-nucleoside phosphorylase: Pnp.

[Modules complete in this genome]
  Adenine ribonucleotide biosynthesis, IMP => ADP,ATP (M00049)
  Guanine ribonucleotide biosynthesis, IMP => GDP,GTP (M00050)
  Pyrimidine ribonucleotide biosynthesis, UMP => UDP/UTP,CDP/CTP (M00052)
  Deoxyribonucleotide biosynthesis, ADP/GDP/CDP/UDP => dATP/dGTP/dCTP/dUTP (M00053)
  Pyrimidine deoxyribonucleotide biosynthesis, UDP => dTTP (M00938)
  Guanine ribonucleotide degradation, GMP => Urate (M00959)
  Adenine ribonucleotide degradation, AMP => Urate (M00958)
